A KEGG organism pathway
Organism: Chlamydia psittaci 84/55 (Prokaryotes > Bacteria > Chlamydiota > Chlamydia)
Projected from a reference pathway through KEGG orthologs, so not all of it need apply to this organism.

Interactions and regulation (reference wiring, genes placed by orthology):
* Key: -> activation, -| inhibition, => induced expression, =| repressed expression, --- binding, -+- dissociation, ..> indirect effect, -/- lost interaction, ... state change.
* beta-Lactam antibiotics -| B595_0429 [ftsI]
* beta-Lactam antibiotics -> B595_0628 [oppA] group (B595_0628 [oppA], B595_0694 [oppB], B595_0695 [oppC], B595_0698 [oppD], B595_0697 [oppF]) (indirect effect)

Genes:
* B595_0429: penicillin binding transpeptidase domain protein [K03587; EC 3.4.16.4]
* B595_0697: oligopeptide transport system ATP-binding protein [K10823]
* B595_0628: oligopeptide transport system substrate-binding protein [K15580]
* B595_0694: oligopeptide transport system permease protein [K15581]
* B595_0695: oligopeptide transport system permease protein [K15582]
* B595_0698: oligopeptide transport system ATP-binding protein [K15583]

Name of this pathway: beta-Lactam resistance - Chlamydia psittaci 84/55
KEGG pathway cpsb01501
Class: Human Diseases > Drug resistance: antimicrobial

The beta-lactam antibiotics are the most widely used group of antibiotics, which exert their effect by interfering with the structural crosslinking of peptidoglycans in bacterial cell walls. Over the past decades, a rapid increase in the number of beta-lactam-resistant clinical isolates is observed. Bacterial resistance to beta-lactam antibiotics can be achieved by any of the following strategies: producing inactivating enzymes called beta-lactamases, altering the beta-lactam targets of penicillin-binding proteins (PBPs), reducing transport of beta-lactams into the periplasmic space via changes in porins, and using the mechanisms for exclusion of beta-lactams by way of efflux pumps. Resistance may result from intrinsic properties of organisms, through gene mutations, and through plasmid- and transposon-specified genes.
